One subsystem of EMBL GEMs Alloprevotella tannerae ATCC 51259, a genome-scale metabolic model of Alloprevotella tannerae ATCC 51259: 44 reactions and 33 genes.
The model file names no subsystems; reactions are grouped by the subsystem or pathway that their identifiers have in BiGG, VMH, KEGG or MetaCyc, so a group may be only a fragment of its pathway.

reaction | equation | compartment | EC | gene rule | PMID
Arabinose-5-phosphate isomerase | D-Ribulose 5-phosphate ⇌ D-Arabinose 5-phosphate | cytosol | 5.3.1.13 | GCWU000325_RS06705 [WP_006255562_1] | -
L-fucose isomerase | D Arabinose ⇌ D-Ribulose | cytosol | 5.3.1.3 | mutS [WP_006256157_1] | -
3,5-cyclic-nucleotide phosphodiesterase | H2O + Cyclic diguanosine monophosphate → H+ + 5-Phosphoguanylyl(3->5)guanosine | cytosol | - | rprY [WP_006255025_1] | -
Deoxyribokinase | ATP + Deoxyribose → 2-Deoxy-D-ribose 5-phosphate + ADP + H+ | cytosol | 2.7.1.15 | - | -
Deoxyribose-phosphate aldolase | 2-Deoxy-D-ribose 5-phosphate → Acetaldehyde + Glyceraldehyde 3-phosphate | cytosol | 4.1.2.4 | deoC [WP_006256121_1] | -
Tagatose-bisphosphate aldolase | D-Tagatose 1,6-biphosphate ⇌ Dihydroxyacetone phosphate + Glyceraldehyde 3-phosphate | cytosol | 4.1.2.40 | - | -
Alkaline phosphatase | Dihydroxyacetone phosphate + H2O → Dihydroxyacetone + Phosphate | cytosol | 3.1.3.2 | GCWU000325_RS03790 [WP_006254815_1] | -
Glycerol-3-phosphate dehydrogenase (NADP) | Glycerol 3-phosphate + NADP+ ⇌ Dihydroxyacetone phosphate + H+ + NADPH | cytosol | 1.1.1.94 | GCWU000325_RS05090 [WP_006255136_1] | -
D(-)-tartrate dehydratase | D-tartrate → H2O + Oxaloacetate | cytosol | 4.2.1.81 | GCWU000325_RS08375 [WP_006255978_1] | -
Fatty acid oxidation (Butanoyl-CoA ) | Butanoyl-CoA + FAD + H2O + NAD+ → Acetoacetyl-CoA + FADH2 + H+ + NADH | cytosol | - | - | -
Glycerol-3-phosphatase | Glycerol 3-phosphate + H2O → Glycerol + Phosphate | cytosol | 3.1.3.21 | WP_006253868.1 | -
Galactitol-1-phosphate dehydrogenase | Galactitol 1-phosphate + NAD+ ⇌ H+ + NADH + D-Tagatose 6-phosphate | cytosol | 1.1.1.251, 1.1.1. | - | -
Phosphofructokinase | ATP + D-Tagatose 6-phosphate → ADP + H+ + D-Tagatose 1,6-biphosphate | cytosol | 2.7.1.56 | pfkA [WP_006254064_1] | -
Hydroxypyruvate reductase (NADH) | H+ + Hydroxypyruvate + NADH → (R)-Glycerate + NAD+ | cytosol | 1.1.1.81 | GCWU000325_RS07040 [WP_006255646_1] or GCWU000325_RS07685 [WP_006255800_1] | -
Ketoinositol reductase | Myo-Inositol + NADP+ ⇌ H+ + NADPH + 2-Inosose | cytosol | - | GCWU000325_RS07590 [WP_006255777_1] | -
B-galactosidase | H2O + Lactose → D-Galactose + D-Glucose | cytosol | 3.2.1.23 | GCWU000325_RS05480 [WP_040599371_1] | -
Galactokinase | ATP + D-Galactose ⇌ ADP + Alpha-D-Galactose 1-phosphate + H+ | cytosol | 2.7.1.6 | galK [WP_040599461_1] | -
Xylose isomerase | D-Glucose ⇌ D-Fructose | cytosol | 5.3.1.5 | - | -
Hexokinase (D-fructose:ATP) | ATP + D-Fructose → ADP + D-Fructose 6-phosphate + H+ | cytosol | 2.7.1.4 | GCWU000325_RS02615 [WP_040598802_1] | -
Mannose-6-phosphate isomerase | D-Mannose 6-phosphate ⇌ D-Fructose 6-phosphate | cytosol | 5.3.1.8 | GCWU000325_RS01925 [WP_006254281_1] or GCWU000325_RS06570 [WP_006255531_1] | -
2-Oxobutanoate formate lyase | 2-Oxobutanoate + CoA → Formate + Propanoyl-CoA | cytosol | 2.3.1.54 | pflB [WP_006254163_1] or (pflA [WP_006254162_1] and pflB [WP_006254163_1]) | -
Pyruvate synthase | 2-Oxobutanoate + CoA + Ferredoxin (oxidized form 4:2) ⇌ CO2 + H+ + Propanoyl-CoA + Ferredoxin (reduced form 4:2) | cytosol | - | GCWU000325_RS06435 [WP_006255503_1] and GCWU000325_RS06445 [WP_006255505_1] and GCWU000325_RS06450 [WP_006255506_1] and GCWU000325_RS11535 [WP_083787992_1] | -
4-methyl-2-oxopentaoate dehydrogenase (ferredoxin) | 4-Methyl-2-oxopentanoate + CoA + Ferredoxin (oxidized form 4:2) ⇌ CO2 + H+ + Isovaleryl-CoA + Ferredoxin (reduced form 4:2) | cytosol | - | GCWU000325_RS06435 [WP_006255503_1] and GCWU000325_RS06445 [WP_006255505_1] and GCWU000325_RS06450 [WP_006255506_1] and GCWU000325_RS11535 [WP_083787992_1] | -
3-methyl-2-oxobutanoate dehydrogenase (ferredoxin) | 3-Methyl-2-oxobutanoate + CoA + Ferredoxin (oxidized form 4:2) ⇌ CO2 + H+ + Isobutyryl-CoA + Ferredoxin (reduced form 4:2) | cytosol | - | GCWU000325_RS06435 [WP_006255503_1] and GCWU000325_RS06445 [WP_006255505_1] and GCWU000325_RS06450 [WP_006255506_1] and GCWU000325_RS11535 [WP_083787992_1] | -
3-methyl-2-oxopentanoate dehydrogenase (ferredoxin) | (S)-3-Methyl-2-oxopentanoate + CoA + Ferredoxin (oxidized form 4:2) ⇌ CO2 + H+ + 2-Methylbutanoyl-CoA + Ferredoxin (reduced form 4:2) | cytosol | - | GCWU000325_RS06435 [WP_006255503_1] and GCWU000325_RS06445 [WP_006255505_1] and GCWU000325_RS06450 [WP_006255506_1] and GCWU000325_RS11535 [WP_083787992_1] | -
Phosphate acetyltransferase | Phosphate + Propanoyl-CoA → CoA + Propanoyl phosphate | cytosol | 2.3.1.8 | pta [WP_006256656_1] | -
Propionate kinase | ADP + Propanoyl phosphate ⇌ ATP + Propionate (n-C3:0) | cytosol | 2.7.2.15 | - | -
Acetate-CoA ligase (ADP-forming) | ATP + CoA + Propionate (n-C3:0) → ADP + Phosphate + Propanoyl-CoA | cytosol | 6.2.1.13 | - | -
Phenylacetate-CoA ligase | ATP + CoA + Phenylacetic acid → AMP + Phenylacetyl-CoA + Diphosphate | cytosol | 6.2.1.30 | - | -
Phosphomannomutase | D-Mannose 1-phosphate ⇌ D-Mannose 6-phosphate | cytosol | 5.4.2.8 | glmM [WP_006254558_1] or GCWU000325_RS04635 [WP_006255015_1] or GCWU000325_RS07940 [WP_006255854_1] | -
Trehalose-6-phosphate hydrolase | H2O + Alpha,alpha'-Trehalose 6-phosphate → D-Glucose 6-phosphate + D-Glucose | cytosol | 3.2.1.93 | WP_040599664.1 | -
Phosphoglucomutase | D-Glucose 1-phosphate ⇌ D-Glucose 6-phosphate | cytosol | 5.4.2.5 | WP_006253868.1 or GCWU000325_RS02970 [WP_006254575_1] or gpmI [WP_006255881_1] | -
UDPglucose 4-epimerase | UDPglucose ⇌ UDPgalactose | cytosol | 5.1.3.2 | galE [WP_006255688_1] or GCWU000325_RS10180 [WP_040599646_1] | -
Amylomaltase (maltotriose) | Maltose + Maltotriose → D-Glucose + Maltotetraose | cytosol | 2.4.1.25 | WP_006255798.1 | -
Amylomaltase (maltotetraose) | Maltose + Maltotetraose → D-Glucose + Maltopentaose | cytosol | 2.4.1.25 | WP_006255798.1 | -
Amylomaltase (maltopentaose) | Maltose + Maltopentaose → D-Glucose + Maltohexaose | cytosol | 2.4.1.25 | WP_006255798.1 | -
Amylomaltase (maltohexaose) | Maltose + Maltohexaose → D-Glucose + Maltoheptaose | cytosol | 2.4.1.25 | WP_006255798.1 | -
Maltodextrin glucosidase (maltoheptaose) | H2O + Maltoheptaose → D-Glucose + Maltohexaose | cytosol | 3.2.1.20 | - | -
Maltodextrin phosphorylase (maltohexaose) | Maltohexaose + Phosphate ⇌ D-Glucose 1-phosphate + Maltopentaose | cytosol | 2.4.1.1 | - | -
Maltodextrin glucosidase (maltopentaose) | H2O + Maltopentaose → D-Glucose + Maltotetraose | cytosol | 3.2.1.74 | - | -
Maltodextrin glucosidase (maltotetraose) | H2O + Maltotetraose → D-Glucose + Maltotriose | cytosol | - | - | -
Maltooligosyltrehalose synthase (maltopentaose) | Maltopentaose → Maltotriosyltrehalose | cytosol | - | - | -
Maltooligosyltrehalose trehalohydrolase (maltotriosyltrehalose) | H2O + Maltotriosyltrehalose → Maltotriose + Trehalose | cytosol | - | - | -
Maltose trehalose isomerase | Trehalose ⇌ Maltose | cytosol | 5.4.99.16 | - | -

Genes: GCWU000325_RS06705, GCWU000325_RS03790, WP_006255798.1, mutS, rprY, deoC, GCWU000325_RS08375, GCWU000325_RS05090, WP_006253868.1, galK, GCWU000325_RS02615, GCWU000325_RS07040, GCWU000325_RS07685, GCWU000325_RS07590, GCWU000325_RS05480, GCWU000325_RS01925, GCWU000325_RS06570, pflB, pflA, pfkA, GCWU000325_RS02970, gpmI, glmM, GCWU000325_RS04635, GCWU000325_RS07940, GCWU000325_RS06435, GCWU000325_RS06445, GCWU000325_RS06450, GCWU000325_RS11535, pta, WP_040599664.1, galE, GCWU000325_RS10180

Subsystem: Alternate Carbon Metabolism